One subsystem of Path2Models BMID000000142613, a genome-scale metabolic model of Bacillus subtilis subsp. subtilis str. BAB-1: 24 reactions and 27 genes.
The model assigns no subsystems; reactions are grouped by the KEGG pathway of their KEGG reaction, so a group may be only a fragment of its pathway. Arrows are two-way because the pipeline did not curate directions.

- H2O + cis-aconitate(3-) <-> isocitrate(3-) in the intracellular. isocitrate hydro-lyase (cis-aconitate-forming) (EC 4.2.1.3), encoded by I653_09330.
- H2O + cis-aconitate(3-) <-> citrate in the intracellular. citrate hydro-lyase (cis-aconitate-forming) (EC 4.2.1.3, 4.2.1.4), encoded by I653_09330.
- H2O + acetyl-CoA(4-) + oxaloacetate <-> H(+) + CoA + citrate in the intracellular. acetyl-CoA:oxaloacetate C-acetyltransferase (thioester-hydrolysing) (EC 2.3.3.1, 2.3.3.3, 4.1.3.7), encoded by I653_04755 or I653_11580 or I653_13920.
- CoA + acetoacetyl-CoA(4-) <-> 2 acetyl-CoA(4-) in the intracellular. Acetyl-CoA:acetyl-CoA C-acetyltransferase (EC 2.3.1.16, 2.3.1.9), encoded by I653_05235 or I653_11595.
- H(+) + L-glutamine zwitterion + ADP + phosphate <-> NH4(+) + ATP + L-glutamate in the intracellular. L-Glutamate:ammonia ligase (ADP-forming) (EC 6.3.1.2), encoded by I653_08970 or I653_01185 or I653_07620.
- glycine + (6S)-5,6,7,8-tetrahydrofolate + NAD(+) <-> NADH(2-) + CO(2) + NH4(+) + (6R)-5,10-methylenetetrahydrofolate in the intracellular. glycine synthase (EC 1.4.4.2, 1.8.1.4, 2.1.2.10), encoded by I653_15840 or I653_11805.
- H(+) + oxalate(2-) <-> CO(2) + formate in the intracellular. Oxalate carboxy-lyase (EC 4.1.1.2), encoded by I653_09720 or I653_16090.
- formate + NAD(+) <-> NADH(2-) + CO(2) in the intracellular. Formate:NAD+ oxidoreductase (EC 1.2.1.2), encoded by I653_06200 or I653_12925.
- H(+) + NADH(2-) + oxaloacetate <-> NAD(+) + (S)-malate in the intracellular. (S)-malate:NAD+ oxidoreductase (EC 1.1.1.299, 1.1.1.37, 1.1.1.38), encoded by I653_13910.
- H(+) + NADH(2-) + 2-hydroxy-3-oxosuccinate(2-) <-> (2R,3S)-tartrate + NAD(+) in the intracellular. meso-tartrate:NAD+ oxidoreductase (EC 1.1.1.93, 1.3.1.7), encoded by I653_02040.
- H(+) + NADH(2-) + 2-hydroxy-3-oxosuccinate(2-) <-> NAD(+) + L-tartrate in the intracellular. R06180 (EC 1.1.1.93), encoded by I653_02040.
- H(+) + NADH(2-) + glyoxylate <-> glycolate + NAD(+) in the intracellular. Glycolate:NAD+ oxidoreductase (EC 1.1.1.26, 1.1.1.29, 1.1.1.79), encoded by I653_13700.
- hydrogen peroxide + glyoxylate <-> glycolate + dioxygen in the intracellular. Glycolate:oxygen 2-oxidoreductase (EC 1.1.3.-, 1.1.3.15), encoded by I653_13700.
- H(+) + NADPH + glyoxylate <-> glycolate + NADP(+) in the intracellular. glycolate:NADP+ oxidoreductase (EC 1.1.1.26, 1.1.1.79), encoded by I653_13700.
- AH2 + glyoxylate <-> glycolate + an oxidized electron acceptor in the intracellular. glycolate:acceptor 2-oxidoreductase (EC 1.1.99.14), encoded by I653_13700.
- 2 H2O + dioxygen <-> 2 hydrogen peroxide in the intracellular. hydrogen-peroxide:hydrogen-peroxide oxidoreductase (EC 1.11.1.21, 1.11.1.6), encoded by I653_04430 or I653_18965 or I653_19175.
- H2O + 10-formyltetrahydrofolate(2-) <-> H(+) + formate + (6S)-5,6,7,8-tetrahydrofolate in the intracellular. 10-Formyltetrahydrofolate amidohydrolase (EC 3.5.1.10), encoded by I653_06715.
- (6R)-5,10-methylenetetrahydrofolate + H2O + glycine <-> L-serine + (6S)-5,6,7,8-tetrahydrofolate in the intracellular. 5,10-Methylenetetrahydrofolate:glycine hydroxymethyltransferase (EC 2.1.2.1), encoded by I653_18050 or I653_11805.
- L-serine + glyoxylate <-> glycine + 3-hydroxypyruvate in the intracellular. L-Serine:glyoxylate aminotransferase (EC 2.6.1.45), encoded by I653_18050.
- H(+) + 3-phospho-D-glycerate + ADP <-> D-glycerate + ATP in the intracellular. ATP:(R)-glycerate 3-phosphotransferase (EC 2.7.1.31), encoded by I653_19655.
- (R)-methylmalonyl-CoA(5-) <-> (S)-methylmalonyl-CoA(5-) in the intracellular. Methylmalonyl-CoA epimerase (EC 5.1.99.1), encoded by I653_11470.
- H(+) + (S)-methylmalonyl-CoA(5-) + ADP + phosphate <-> ATP + bicarbonate + propionyl-CoA(4-) in the intracellular. Propanoyl-CoA:carbon-dioxide ligase (ADP-forming) (EC 6.4.1.3), encoded by I653_11465.
- pyruvate + glyoxylate <-> 4-hydroxy-2-oxoglutarate(2-) in the intracellular. 4-hydroxy-2-oxoglutarate glyoxylate-lyase (pyruvate-forming) (EC 4.1.1.3, 4.1.2.14, 4.1.3.16), encoded by I653_10520.
- (2S)-ethylmalonyl-CoA <-> (S)-ethylmalonyl-CoA in the intracellular. (2S)-ethylmalonyl-CoA epimerase (EC 5.1.99.1), encoded by I653_11470.

Subsystem: Glyoxylate and dicarboxylate metabolism